One subsystem of EMBL GEMs Rubrobacter radiotolerans RSPS 4, a genome-scale metabolic model of Rubrobacter radiotolerans RSPS 4: 103 reactions and 42 genes.
The model file names no subsystems; reactions are grouped by the subsystem or pathway that their identifiers have in BiGG, VMH, KEGG or MetaCyc, so a group may be only a fragment of its pathway.

- Acetoacetyl-ACP + H+ + Nicotinamide adenine dinucleotide phosphate - reduced ⇌ (3R)-3-Hydroxyacyl-[acyl-carrier protein] + Nicotinamide adenine dinucleotide phosphate in the cytosol. 3-oxoacyl-[acyl-carrier-protein] reductase (n-C4:0) (EC 1.1.1.100), encoded by WP_038680646.1 or WP_038684359.1 or WP_041339126.1.
- (3R)-3-Hydroxyacyl-[acyl-carrier protein] → But-2-enoyl-[acyl-carrier protein] + H2O in the cytosol. 3-hydroxyacyl-[acyl-carrier-protein] dehydratase (n-C4:0) (EC 4.2.1.58), encoded by WP_038684356.1.
- But-2-enoyl-[acyl-carrier protein] + H+ + Nicotinamide adenine dinucleotide - reduced → Butyryl-ACP (n-C4:0ACP) + Nicotinamide adenine dinucleotide in the cytosol. Enoyl-[acyl-carrier-protein] reductase (NADH) (n-C4:0) (EC 2.3.1.-), encoded by WP_038680335.1.
- Butyryl-ACP (n-C4:0ACP) + H+ + Malonyl-[acyl-carrier protein] → 3-Oxohexanoyl-[acyl-carrier protein] + Acyl carrier protein + CO2 in the cytosol. 3-oxoacyl-[acyl-carrier-protein] synthase (n-C6:0) (EC 2.3.1.86), encoded by WP_038681154.1 or WP_051589493.1 or WP_051589495.1.
- 3-Oxohexanoyl-[acyl-carrier protein] + H+ + Nicotinamide adenine dinucleotide phosphate - reduced ⇌ (R)-3-Hydroxyhexanoyl-[acyl-carrier protein] + Nicotinamide adenine dinucleotide phosphate in the cytosol. 3-oxoacyl-[acyl-carrier-protein] reductase (n-C6:0) (EC 2.3.1.86), encoded by WP_038680646.1 or WP_038684359.1 or WP_041339126.1.
- (R)-3-Hydroxyhexanoyl-[acyl-carrier protein] → H2O + Trans-Hex-2-enoyl-[acyl-carrier protein] in the cytosol. 3-hydroxyacyl-[acyl-carrier-protein] dehydratase (n-C6:0) (EC 4.2.1.59), encoded by WP_038684356.1.
- H+ + Nicotinamide adenine dinucleotide - reduced + Trans-Hex-2-enoyl-[acyl-carrier protein] → Hexanoyl-ACP (n-C6:0ACP) + Nicotinamide adenine dinucleotide in the cytosol. Enoyl-[acyl-carrier-protein] reductase (NADH) (n-C6:0) (EC 2.3.1.-), encoded by WP_038680335.1.
- H+ + Hexanoyl-ACP (n-C6:0ACP) + Malonyl-[acyl-carrier protein] → 3-Oxooctanoyl-[acyl-carrier protein] + Acyl carrier protein + CO2 in the cytosol. 3-oxoacyl-[acyl-carrier-protein] synthase (n-C8:0) (EC 2.3.1.86), encoded by WP_038681154.1 or WP_051589493.1 or WP_051589495.1.
- 3-Oxooctanoyl-[acyl-carrier protein] + H+ + Nicotinamide adenine dinucleotide phosphate - reduced ⇌ (R)-3-Hydroxyoctanoyl-[acyl-carrier protein] + Nicotinamide adenine dinucleotide phosphate in the cytosol. 3-oxoacyl-[acyl-carrier-protein] reductase (n-C8:0) (EC 2.3.1.86), encoded by WP_038680646.1 or WP_038684359.1 or WP_041339126.1.
- (R)-3-Hydroxyoctanoyl-[acyl-carrier protein] → H2O + Trans-Oct-2-enoyl-[acyl-carrier protein] in the cytosol. 3-hydroxyacyl-[acyl-carrier-protein] dehydratase (n-C8:0) (EC 4.2.1.59), encoded by WP_038684356.1.
- H+ + Nicotinamide adenine dinucleotide - reduced + Trans-Oct-2-enoyl-[acyl-carrier protein] → Nicotinamide adenine dinucleotide + Octanoyl-ACP (n-C8:0ACP) in the cytosol. Enoyl-[acyl-carrier-protein] reductase (NADH) (n-C8:0) (EC 2.3.1.-), encoded by WP_038680335.1.
- H+ + Malonyl-[acyl-carrier protein] + Octanoyl-ACP (n-C8:0ACP) → 3-Oxodecanoyl-[acyl-carrier protein] + Acyl carrier protein + CO2 in the cytosol. 3-oxoacyl-[acyl-carrier-protein] synthase (n-C10:0) (EC 2.3.1.86), encoded by WP_038681154.1 or WP_051589493.1 or WP_051589495.1.
- 3-Oxodecanoyl-[acyl-carrier protein] + H+ + Nicotinamide adenine dinucleotide phosphate - reduced ⇌ (R)-3-Hydroxydecanoyl-[acyl-carrier protein] + Nicotinamide adenine dinucleotide phosphate in the cytosol. 3-oxoacyl-[acyl-carrier-protein] reductase (n-C10:0) (EC 2.3.1.86), encoded by WP_038680646.1 or WP_038684359.1 or WP_041339126.1.
- (R)-3-Hydroxydecanoyl-[acyl-carrier protein] → H2O + Trans-Dec-2-enoyl-[acyl-carrier protein] in the cytosol. 3-hydroxyacyl-[acyl-carrier-protein] dehydratase (n-C10:0) (EC 4.2.1.59), encoded by WP_038684356.1.
- H+ + Nicotinamide adenine dinucleotide - reduced + Trans-Dec-2-enoyl-[acyl-carrier protein] → Decanoyl-ACP (n-C10:0ACP) + Nicotinamide adenine dinucleotide in the cytosol. Enoyl-[acyl-carrier-protein] reductase (NADH) (n-C10:0) (EC 2.3.1.-), encoded by WP_038680335.1.
- Decanoyl-ACP (n-C10:0ACP) + H+ + Malonyl-[acyl-carrier protein] → 3-Oxododecanoyl-[acyl-carrier protein] + Acyl carrier protein + CO2 in the cytosol. 3-oxoacyl-[acyl-carrier-protein] synthase (n-C12:0) (EC 2.3.1.86), encoded by WP_038681154.1 or WP_051589493.1 or WP_051589495.1.
- 3-Oxododecanoyl-[acyl-carrier protein] + H+ + Nicotinamide adenine dinucleotide phosphate - reduced ⇌ (R)-3-Hydroxydodecanoyl-[acyl-carrier protein] + Nicotinamide adenine dinucleotide phosphate in the cytosol. 3-oxoacyl-[acyl-carrier-protein] reductase (n-C12:0) (EC 2.3.1.86), encoded by WP_038680646.1 or WP_038684359.1 or WP_041339126.1.
- (R)-3-Hydroxydodecanoyl-[acyl-carrier protein] → H2O + Trans-Dodec-2-enoyl-[acyl-carrier protein] in the cytosol. 3-hydroxyacyl-[acyl-carrier-protein] dehydratase (n-C12:0) (EC 4.2.1.59), encoded by WP_038684356.1.
- H+ + Nicotinamide adenine dinucleotide - reduced + Trans-Dodec-2-enoyl-[acyl-carrier protein] → Dodecanoyl-ACP (n-C12:0ACP) + Nicotinamide adenine dinucleotide in the cytosol. Enoyl-[acyl-carrier-protein] reductase (NADH) (n-C12:0) (EC 2.3.1.-), encoded by WP_038680335.1.
- Dodecanoyl-ACP (n-C12:0ACP) + H+ + Malonyl-[acyl-carrier protein] → 3-Oxotetradecanoyl-[acyl-carrier protein] + Acyl carrier protein + CO2 in the cytosol. 3-oxoacyl-[acyl-carrier-protein] synthase (n-C14:0) (EC 2.3.1.86), encoded by WP_038681154.1 or WP_051589493.1 or WP_051589495.1.
- 3-Oxotetradecanoyl-[acyl-carrier protein] + H+ + Nicotinamide adenine dinucleotide phosphate - reduced ⇌ (R)-3-Hydroxytetradecanoyl-[acyl-carrier protein] + Nicotinamide adenine dinucleotide phosphate in the cytosol. 3-oxoacyl-[acyl-carrier-protein] reductase (n-C14:0) (EC 2.3.1.86), encoded by WP_038680646.1 or WP_038684359.1 or WP_041339126.1.
- (R)-3-Hydroxytetradecanoyl-[acyl-carrier protein] → H2O + Trans-Tetradec-2-enoyl-[acyl-carrier protein] in the cytosol. 3-hydroxyacyl-[acyl-carrier-protein] dehydratase (n-C14:0) (EC 4.2.1.59), encoded by WP_038684356.1.
- H+ + Nicotinamide adenine dinucleotide - reduced + Trans-Tetradec-2-enoyl-[acyl-carrier protein] → Myristoyl-ACP (n-C14:0ACP) + Nicotinamide adenine dinucleotide in the cytosol. Enoyl-[acyl-carrier-protein] reductase (NADH) (n-C14:0) (EC 2.3.1.-), encoded by WP_038680335.1.
- H+ + Malonyl-[acyl-carrier protein] + Myristoyl-ACP (n-C14:0ACP) → 3-Oxohexadecanoyl-[acyl-carrier protein] + Acyl carrier protein + CO2 in the cytosol. 3-oxoacyl-[acyl-carrier-protein] synthase (n-C16:0) (EC 2.3.1.86), encoded by WP_038681154.1 or WP_051589493.1 or WP_051589495.1.
- 3-Oxohexadecanoyl-[acyl-carrier protein] + H+ + Nicotinamide adenine dinucleotide phosphate - reduced ⇌ R-3-hydroxypalmitoyl-[acyl-carrier protein] + Nicotinamide adenine dinucleotide phosphate in the cytosol. 3-oxoacyl-[acyl-carrier-protein] reductase (n-C16:0) (EC 2.3.1.86), encoded by WP_038680646.1 or WP_038684359.1 or WP_041339126.1.
- R-3-hydroxypalmitoyl-[acyl-carrier protein] → H2O + Trans-Hexadec-2-enoyl-[acyl-carrier protein] in the cytosol. 3-hydroxyacyl-[acyl-carrier-protein] dehydratase (n-C16:0) (EC 4.2.1.59), encoded by WP_038684356.1.
- H+ + Nicotinamide adenine dinucleotide - reduced + Trans-Hexadec-2-enoyl-[acyl-carrier protein] → Nicotinamide adenine dinucleotide + Palmitoyl-ACP (n-C16:0ACP) in the cytosol. Enoyl-[acyl-carrier-protein] reductase (NADH) (n-C16:0) (EC 1.3.1.9), encoded by WP_038680335.1.
- H+ + Malonyl-[acyl-carrier protein] + Palmitoyl-ACP (n-C16:0ACP) → 3-Oxooctadecanoyl-[acyl-carrier protein] + Acyl carrier protein + CO2 in the cytosol. 3-oxoacyl-[acyl-carrier-protein] synthase (n-C18:0) (EC 2.3.1.41), encoded by WP_038681154.1 or WP_051589493.1 or WP_051589495.1.
- 3-Oxooctadecanoyl-[acyl-carrier protein] + H+ + Nicotinamide adenine dinucleotide phosphate - reduced ⇌ (R)-3-Hydroxyoctadecanoyl-[acyl-carrier protein] + Nicotinamide adenine dinucleotide phosphate in the cytosol. 3-oxoacyl-[acyl-carrier-protein] reductase (n-C18:0) (EC 1.1.1.100), encoded by WP_038680646.1 or WP_038684359.1 or WP_041339126.1.
- (R)-3-Hydroxyoctadecanoyl-[acyl-carrier protein] → H2O + Trans-octadec-2-enoyl-[acyl-carrier protein] in the cytosol. 3-hydroxyacyl-[acyl-carrier-protein] dehydratase (n-C18:0) (EC 4.2.1.61), encoded by WP_038684356.1.
- H+ + Nicotinamide adenine dinucleotide - reduced + Trans-octadec-2-enoyl-[acyl-carrier protein] → Nicotinamide adenine dinucleotide + Octadecanoyl-ACP (n-C18:0ACP) in the cytosol. Enoyl-[acyl-carrier-protein] reductase (NADH) (n-C18:0) (EC 1.3.1.9), encoded by WP_038680335.1.
- Acyl carrier protein + ATP + Tetradecanoate (n-C14:0) → AMP + Myristoyl-ACP (n-C14:0ACP) + Diphosphate in the cytosol. Acyl-[acyl-carrier-protein] synthetase (n-C14:0) (EC 6.2.1.20), encoded by WP_084263723.1 or WP_084264133.1.
- Acyl carrier protein + ATP + Tetradecenoate (n-C14:1) → AMP + Diphosphate + Cis-tetradec-7-enoyl-[acyl-carrier protein] (n-C14:1) in the cytosol. Acyl-[acyl-carrier-protein] synthetase  (n-C14:1) (EC 6.2.1.20), encoded by WP_084263723.1 or WP_084264133.1.
- H+ + Malonyl-[acyl-carrier protein] + Cis-tetradec-7-enoyl-[acyl-carrier protein] (n-C14:1) → 3-oxo-cis-palm-9-eoyl-[acyl-carrier protein] + Acyl carrier protein + CO2 in the cytosol. 3-oxoacyl-[acyl-carrier-protein] synthase (n-C16:1) (EC 2.3.1.41), encoded by WP_051589493.1 or WP_051589495.1.
- 3-oxo-cis-palm-9-eoyl-[acyl-carrier protein] + H+ + Nicotinamide adenine dinucleotide phosphate - reduced → (R)-3-hydroxy-cis-palm-9-eoyl-[acyl-carrier protein] + Nicotinamide adenine dinucleotide phosphate in the cytosol. 3-oxoacyl-[acyl-carrier-protein] reductase (n-C16:1) (EC 1.1.1.100), encoded by WP_038680646.1 or WP_038684359.1 or WP_041339126.1.
- (R)-3-hydroxy-cis-palm-9-eoyl-[acyl-carrier protein] → H2O + Trans-3-cis-9-palmitoleoyl-[acyl-carrier protein] in the cytosol. 3-hydroxyacyl-[acyl-carrier-protein] dehydratase (n-C16:1) (EC 4.2.1.61), encoded by WP_038684356.1.
- H+ + Nicotinamide adenine dinucleotide - reduced + Trans-3-cis-9-palmitoleoyl-[acyl-carrier protein] → Cis-hexadec-9-enoyl-[acyl-carrier protein] (n-C16:1) + Nicotinamide adenine dinucleotide in the cytosol. Enoyl-[acyl-carrier-protein] reductase (NADH) (n-C16:1) (EC 1.3.1.9), encoded by WP_038680335.1.
- H+ + Cis-hexadec-9-enoyl-[acyl-carrier protein] (n-C16:1) + Malonyl-[acyl-carrier protein] → 3-oxo-cis-vacc-11-enoyl-[acyl-carrier protein] + Acyl carrier protein + CO2 in the cytosol. 3-oxoacyl-[acyl-carrier-protein] synthase (n-C18:1) (EC 2.3.1.179), encoded by WP_038681154.1 or WP_051589493.1 or WP_051589495.1.
- 3-oxo-cis-vacc-11-enoyl-[acyl-carrier protein] + H+ + Nicotinamide adenine dinucleotide phosphate - reduced → (R)-3-hydroxy-cis-vacc-11-enoyl-[acyl-carrier protein] + Nicotinamide adenine dinucleotide phosphate in the cytosol. 3-oxoacyl-[acyl-carrier-protein] reductase (n-C18:1) (EC 1.1.1.100), encoded by WP_038680646.1 or WP_038684359.1 or WP_041339126.1.
- (R)-3-hydroxy-cis-vacc-11-enoyl-[acyl-carrier protein] → H2O + Trans-3-cis-11-vacceoyl-[acyl-carrier protein] in the cytosol. 3-hydroxyacyl-[acyl-carrier-protein] dehydratase (n-C18:1) (EC 4.2.1.61), encoded by WP_038684356.1.
- H+ + Nicotinamide adenine dinucleotide - reduced + Trans-3-cis-11-vacceoyl-[acyl-carrier protein] → Nicotinamide adenine dinucleotide + Cis-octadec-11-enoyl-[acyl-carrier protein] (n-C18:1) in the cytosol. Enoyl-[acyl-carrier-protein] reductase (NADH) (n-C18:1) (EC 1.3.1.9), encoded by WP_038680335.1.
- Acyl carrier protein + ATP + Hexadecanoate (n-C16:0) → AMP + Palmitoyl-ACP (n-C16:0ACP) + Diphosphate in the cytosol. Acyl-[acyl-carrier-protein] synthetase  (n-C16:0) (EC 6.2.1.20), encoded by WP_084263723.1 or WP_084264133.1.
- Acyl carrier protein + ATP + Hexadecenoate (n-C16:1) → AMP + Cis-hexadec-9-enoyl-[acyl-carrier protein] (n-C16:1) + Diphosphate in the cytosol. Acyl-[acyl-carrier-protein] synthetase  (n-C16:1), encoded by WP_084263723.1 or WP_084264133.1.
- Acyl carrier protein + ATP + Octadecenoate (n-C18:1) → AMP + Cis-octadec-11-enoyl-[acyl-carrier protein] (n-C18:1) + Diphosphate in the cytosol. Acyl-[acyl-carrier-protein] synthetase  (n-C18:1), encoded by WP_084263723.1 or WP_084264133.1.
- Acyl carrier protein + ATP + Octadecanoate (n-C18:0) → AMP + Octadecanoyl-ACP (n-C18:0ACP) + Diphosphate in the cytosol. Acyl-[acyl-carrier-protein] synthetase  (n-C18:0) (EC 6.2.1.20), encoded by WP_084263723.1 or WP_084264133.1.
- Acyl carrier protein + ATP + Dodecanoate (n-C12:0) → AMP + Dodecanoyl-ACP (n-C12:0ACP) + Diphosphate in the cytosol. Acyl-[acyl-carrier-protein] synthetase  (n-C12:0) (EC 6.2.1.), encoded by WP_084263723.1 or WP_084264133.1.
- Acyl carrier protein + ATP + Decanoate (n-C10:0) → AMP + Decanoyl-ACP (n-C10:0ACP) + Diphosphate in the cytosol. Acyl-[acyl-carrier-protein] synthetase  (n-C10:0) (EC 6.2.1.20), encoded by WP_084263723.1 or WP_084264133.1.
- Acyl carrier protein + ATP + Octanoate (n-C8:0) → AMP + Octanoyl-ACP (n-C8:0ACP) + Diphosphate in the cytosol. Acyl-[acyl-carrier-protein] synthetase  (n-C8:0) (EC 6.2.1.), encoded by WP_084263723.1 or WP_084264133.1.
- Trans-Dec-2-enoyl-[acyl-carrier protein] ⇌ Cis-dec-3-enoyl-[acyl-carrier protein] (n-C10:1) in the cytosol. Trans-2-decenoyl-ACP isomerase, no gene assigned.
- Cis-dec-3-enoyl-[acyl-carrier protein] (n-C10:1) + H+ + Malonyl-[acyl-carrier protein] → 3-oxo-cis-dodec-5-enoyl-[acyl-carrier protein] + Acyl carrier protein + CO2 in the cytosol. 3-oxoacyl-[acyl-carrier-protein] synthase (n-C12:1) (EC 2.3.1.41), encoded by WP_051589493.1 or WP_051589495.1.
- 3-oxo-cis-dodec-5-enoyl-[acyl-carrier protein] + H+ + Nicotinamide adenine dinucleotide phosphate - reduced → (R)-3-hydroxy-cis-dodec-5-enoyl-[acyl-carrier protein] + Nicotinamide adenine dinucleotide phosphate in the cytosol. 3-oxoacyl-[acyl-carrier-protein] reductase (n-C12:1) (EC 1.1.1.100), encoded by WP_038680646.1 or WP_038684359.1 or WP_041339126.1.
- (R)-3-hydroxy-cis-dodec-5-enoyl-[acyl-carrier protein] → H2O + Trans-3-cis-5-dodecenoyl-[acyl-carrier protein] in the cytosol. 3-hydroxyacyl-[acyl-carrier-protein] dehydratase (n-C12:1) (EC 4.2.1.61), encoded by WP_038684356.1.
- H+ + Nicotinamide adenine dinucleotide - reduced + Trans-3-cis-5-dodecenoyl-[acyl-carrier protein] → Cis-dodec-5-enoyl-[acyl-carrier protein] (n-C12:1) + Nicotinamide adenine dinucleotide in the cytosol. Enoyl-[acyl-carrier-protein] reductase (NADH) (n-C12:1) (EC 1.3.1.9), encoded by WP_038680335.1.
- Cis-dodec-5-enoyl-[acyl-carrier protein] (n-C12:1) + H+ + Malonyl-[acyl-carrier protein] → 3-oxo-cis-myristol-7-eoyl-[acyl-carrier protein] + Acyl carrier protein + CO2 in the cytosol. 3-oxoacyl-[acyl-carrier-protein] synthase (n-C14:1) (EC 2.3.1.41), encoded by WP_051589493.1 or WP_051589495.1.
- 3-oxo-cis-myristol-7-eoyl-[acyl-carrier protein] + H+ + Nicotinamide adenine dinucleotide phosphate - reduced → (R)-3-hydroxy-cis-myristol-7-eoyl-[acyl-carrier protein] + Nicotinamide adenine dinucleotide phosphate in the cytosol. 3-oxoacyl-[acyl-carrier-protein] reductase (n-C14:1) (EC 1.1.1.100), encoded by WP_038680646.1 or WP_038684359.1 or WP_041339126.1.
- (R)-3-hydroxy-cis-myristol-7-eoyl-[acyl-carrier protein] → H2O + Trans-3-cis-7-myristoleoyl-[acyl-carrier protein] in the cytosol. 3-hydroxyacyl-[acyl-carrier-protein] dehydratase (n-C14:1) (EC 4.2.1.61), encoded by WP_038684356.1.
- H+ + Nicotinamide adenine dinucleotide - reduced + Trans-3-cis-7-myristoleoyl-[acyl-carrier protein] → Nicotinamide adenine dinucleotide + Cis-tetradec-7-enoyl-[acyl-carrier protein] (n-C14:1) in the cytosol. Enoyl-[acyl-carrier-protein] reductase (NADH) (n-C14:1) (EC 1.3.1.9), encoded by WP_038680335.1.
- 2 D-Alanine + ATP ⇌ ADP + D-Alanyl-D-alanine + H+ + Phosphate in the cytosol. D-alanine-D-alanine ligase (reversible) (EC 6.3.2.4), encoded by WP_038680439.1 or WP_038683622.1.
- D-Alanyl-D-alanine + ATP + UDP-N-acetylmuramoyl-L-alanyl-D-gamma-glutamyl-meso-2,6-diaminopimelate → ADP + H+ + Phosphate + UDP-N-acetylmuramoyl-L-alanyl-D-glutamyl-meso-2,6-diaminopimeloyl-D-alanyl-D-alanine in the cytosol. UDP-N-acetylmuramoyl-L-alanyl-D-glutamyl-meso-2,6-diaminopimeloyl-D-alanyl-D-alanine synthetase (EC 6.3.2.10), encoded by WP_051589537.1.
- Undecaprenyl phosphate + UDP-N-acetylmuramoyl-L-alanyl-D-glutamyl-meso-2,6-diaminopimeloyl-D-alanyl-D-alanine → Undecaprenyl-diphospho-N-acetylmuramoyl-L-alanyl-D-glutamyl-meso-2,6-diaminopimeloyl-D-alanyl-D-alanine + UMP in the cytosol. Phospho-N-acetylmuramoyl-pentapeptide-transferase (meso-2,6-diaminopimelate) (EC 2.7.8.13), encoded by WP_038681746.1.
- UDP-N-acetyl-D-glucosamine + Undecaprenyl-diphospho-N-acetylmuramoyl-L-alanyl-D-glutamyl-meso-2,6-diaminopimeloyl-D-alanyl-D-alanine → H+ + Undecaprenyl-diphospho-N-acetylmuramoyl-(N-acetylglucosamine)-L-ala-D-glu-meso-2,6-diaminopimeloyl-D-ala-D-ala + UDP in the cytosol. UDP-N-acetylglucosamine-N-acetylmuramyl-(pentapeptide)pyrophosphoryl-undecaprenol N-acetylglucosamine transferase (EC 2.4.1.227), encoded by WP_051589534.1.
- Ethanolamine → Acetaldehyde + Ammonium in the cytosol. Ethanolamine ammonia-lyase (EC 4.3.1.7), no gene assigned.
- ATP [cytosol] + Coenzyme A [cytosol] + Decanoate (n-C10:0) [periplasm] + H+ [periplasm] → AMP [cytosol] + Decanoyl-CoA (n-C10:0CoA) [cytosol] + H+ [cytosol] + Diphosphate [cytosol]. Fatty-acid-CoA ligase (decanoate transport via vectoral Co-A coupling), encoded by WP_038681890.1 or WP_038682168.1 or WP_038682501.1.
- Decanoyl-CoA (n-C10:0CoA) + H2O → Coenzyme A + Decanoate (n-C10:0) + H+ in the cytosol. Fatty-acid-CoA thioesterase (decanoate) (EC 3.1.2.2), no gene assigned.
- ATP [cytosol] + Coenzyme A [cytosol] + Dodecanoate (n-C12:0) [periplasm] + H+ [periplasm] → AMP [cytosol] + Dodecanoyl-CoA (n-C12:0CoA) [cytosol] + H+ [cytosol] + Diphosphate [cytosol]. Fatty-acid-CoA ligase (dodecanoate transport via vectoral Co-A coupling), encoded by WP_038681890.1 or WP_038682168.1 or WP_038682501.1.
- ATP [cytosol] + Coenzyme A [cytosol] + H+ [periplasm] + Tetradecanoate (n-C14:0) [periplasm] → AMP [cytosol] + H+ [cytosol] + Diphosphate [cytosol] + Tetradecanoyl-CoA (n-C14:0CoA) [cytosol]. Fatty-acid-CoA ligase (tetradecanoate transport via vectoral Co-A coupling), encoded by WP_038681890.1 or WP_038682168.1 or WP_038682501.1.
- ATP [cytosol] + Coenzyme A [cytosol] + H+ [periplasm] + Tetradecenoate (n-C14:1) [periplasm] → AMP [cytosol] + H+ [cytosol] + Diphosphate [cytosol] + Tetradecenoyl-CoA (n-C14:1CoA) [cytosol]. Fatty-acid-CoA ligase (tetradecenoate transport via vectoral Co-A coupling), encoded by WP_038681890.1 or WP_038682168.1 or WP_038682501.1.
- ATP [cytosol] + Coenzyme A [cytosol] + H+ [periplasm] + Hexadecanoate (n-C16:0) [periplasm] → AMP [cytosol] + H+ [cytosol] + Palmitoyl-CoA (n-C16:0CoA) [cytosol] + Diphosphate [cytosol]. Fatty-acid-CoA ligase (hexadecanoate transport via vectoral Co-A coupling), encoded by WP_038681890.1 or WP_038682168.1 or WP_038682501.1.
- ATP [cytosol] + Coenzyme A [cytosol] + H+ [periplasm] + Hexadecenoate (n-C16:1) [periplasm] → AMP [cytosol] + H+ [cytosol] + Hexadecenoyl-CoA (n-C16:1CoA) [cytosol] + Diphosphate [cytosol]. Fatty-acid-CoA ligase (hexadecenoate transport via vectoral Co-A coupling), encoded by WP_038681890.1 or WP_038682168.1 or WP_038682501.1.
- ATP [cytosol] + Coenzyme A [cytosol] + H+ [periplasm] + Octadecanoate (n-C18:0) [periplasm] → AMP [cytosol] + H+ [cytosol] + Diphosphate [cytosol] + Stearoyl-CoA (n-C18:0CoA) [cytosol]. Fatty-acid-CoA ligase (octadecanoate transport via vectoral Co-A coupling), encoded by WP_038681890.1 or WP_038682168.1 or WP_038682501.1.
- ATP [cytosol] + Coenzyme A [cytosol] + H+ [periplasm] + Octadecenoate (n-C18:1) [periplasm] → AMP [cytosol] + H+ [cytosol] + Octadecenoyl-CoA (n-C18:1CoA) [cytosol] + Diphosphate [cytosol]. Fatty-acid-CoA ligase (octadecenoate transport via vectoral Co-A coupling), encoded by WP_038681890.1 or WP_038682168.1 or WP_038682501.1.
- ATP [cytosol] + Coenzyme A [cytosol] + H+ [periplasm] + Hexanoate (n-C6:0) [periplasm] → AMP [cytosol] + H+ [cytosol] + Hexanoyl-CoA (n-C6:0CoA) [cytosol] + Diphosphate [cytosol]. Fatty-acid-CoA ligase (hexanoate transport via vectoral Co-A coupling), encoded by WP_038681890.1 or WP_038682168.1 or WP_038682501.1.
- ATP [cytosol] + Coenzyme A [cytosol] + H+ [periplasm] + Octanoate (n-C8:0) [periplasm] → AMP [cytosol] + H+ [cytosol] + Octanoyl-CoA (n-C8:0CoA) [cytosol] + Diphosphate [cytosol]. Fatty-acid-CoA ligase (octanoate transport via vectoral Co-A coupling), encoded by WP_038681890.1 or WP_038682168.1 or WP_038682501.1.
- H2O + Octanoyl-CoA (n-C8:0CoA) → Coenzyme A + H+ + Octanoate (n-C8:0) in the cytosol. Fatty-acid-CoA thioesterase (octanoate), no gene assigned.
- Acetyl-CoA + D-Glucosamine 1-phosphate → N-Acetyl-D-glucosamine 1-phosphate + Coenzyme A + H+ in the cytosol. Glucosamine-1-phosphate N-acetyltransferase (EC 2.3.1.157), encoded by WP_038680850.1.
- N-Acetyl-D-glucosamine 1-phosphate + H+ + UTP → Diphosphate + UDP-N-acetyl-D-glucosamine in the cytosol. UDP-N-acetylglucosamine diphosphorylase (EC 2.7.7.23), encoded by WP_038680850.1.
- Phosphoenolpyruvate + UDP-N-acetyl-D-glucosamine → Phosphate + UDP-N-acetyl-3-O-(1-carboxyvinyl)-D-glucosamine in the cytosol. UDP-N-acetylglucosamine 1-carboxyvinyltransferase (EC 2.5.1.7), encoded by WP_084263827.1.
- H+ + Nicotinamide adenine dinucleotide phosphate - reduced + UDP-N-acetyl-3-O-(1-carboxyvinyl)-D-glucosamine → Nicotinamide adenine dinucleotide phosphate + UDP-N-acetylmuramate in the cytosol. UDP-N-acetylenolpyruvoylglucosamine reductase (EC 1.3.1.98), encoded by WP_038683005.1.
- L-Alanine + ATP + UDP-N-acetylmuramate → ADP + H+ + Phosphate + UDP-N-acetylmuramoyl-L-alanine in the cytosol. UDP-N-acetylmuramoyl-L-alanine synthetase (EC 6.3.2.8), encoded by WP_038681743.1.
- ATP + D-Glutamate + UDP-N-acetylmuramoyl-L-alanine → ADP + H+ + Phosphate + UDP-N-acetylmuramoyl-L-alanyl-D-glutamate in the cytosol. UDP-N-acetylmuramoyl-L-alanyl-D-glutamate synthetase (EC 6.3.2.9), encoded by WP_084263815.1.
- Meso-2,6-Diaminoheptanedioate + ATP + UDP-N-acetylmuramoyl-L-alanyl-D-glutamate → ADP + H+ + Phosphate + UDP-N-acetylmuramoyl-L-alanyl-D-gamma-glutamyl-meso-2,6-diaminopimelate in the cytosol. UDP-N-acetylmuramoyl-L-alanyl-D-glutamyl-meso-2,6-diaminopimelate synthetase (EC 6.3.2.13), encoded by WP_051589265.1 or WP_051589556.1.
- CTP + D-Glucose 1-phosphate + H+ ⇌ Diphosphate + CDP-glucose in the cytosol. Alpha-D-glucose cytidylyltransferase (EC 2.7.7.33), no gene assigned.
- CDP-glucose → H2O + CDP-4-dehydro-6-deoxy-D-glucose in the cytosol. CDP glucose 4 6 dehydratase (EC 4.2.1.45), no gene assigned.
- H+ + Nicotinamide adenine dinucleotide - reduced + CDP-4-dehydro-6-deoxy-D-glucose → H2O + Nicotinamide adenine dinucleotide + CDP-4-dehydro-3-6-dideoxy-D-glucose in the cytosol. CDP 4 dehydro 6 deoxyglucose reductase, no gene assigned.
- H+ + Nicotinamide adenine dinucleotide - reduced + CDP-4-dehydro-3-6-dideoxy-D-glucose → Nicotinamide adenine dinucleotide + CDP-abequose in the cytosol. CDP abequose synthase, no gene assigned.
- CDP-abequose + Undecaprenyl diphosphate galactose-rhamnose-mannose → CDP + H+ + Undecaprenyl diphosphate galactose-rhamnose-mannose-abequose in the cytosol. Abequosyl transferase, no gene assigned.
- Acetyl-CoA + Undecaprenyl diphosphate galactose-rhamnose-mannose-abequose → Coenzyme A + Undecaprenyl diphosphate galactose-rhamnose-mannose-abequose-acetyl in the cytosol. O-antigen Acetyl-Transferase, no gene assigned.
- DTTP + D-Glucose 1-phosphate + H+ → DTDPglucose + Diphosphate in the cytosol. Glucose-1-phosphate thymidylyltransferase (EC 2.7.7.24), encoded by WP_038680058.1 or WP_038680127.1.
- DTDPglucose → DTDP-4-dehydro-6-deoxy-D-glucose + H2O in the cytosol. DTDPglucose 4,6-dehydratase (EC 4.2.1.46), encoded by WP_038680125.1 or WP_051589987.1.
- DTDP-4-dehydro-6-deoxy-D-glucose → DTDP-4-dehydro-6-deoxy-L-mannose in the cytosol. DTDP-4-dehydrorhamnose 3,5-epimerase (EC 5.1.3.13), encoded by WP_038680129.1 or WP_084264018.1.
- DTDP-4-dehydro-6-deoxy-L-mannose + H+ + Nicotinamide adenine dinucleotide phosphate - reduced → DTDP-L-rhamnose + Nicotinamide adenine dinucleotide phosphate in the cytosol. DTDP-4-dehydrorhamnose reductase (EC 1.1.1.133), encoded by WP_038680131.1.
- DTDP-L-rhamnose + Undecaprenyl diphosphate galactose → DTDP + H+ + Undecaprenyl diphosphate galactose-rhamnose in the cytosol. Rhamnosyl transferase, no gene assigned.
- GDP-D-mannose + Undecaprenyl diphosphate galactose-rhamnose → GDP + H+ + Undecaprenyl diphosphate galactose-rhamnose-mannose in the cytosol. Mannosyl transferase, no gene assigned.
- D-Fructose 6-phosphate + L-Glutamine → D-Glucosamine 6-phosphate + L-Glutamate in the cytosol. Glutamine-fructose-6-phosphate transaminase (EC 2.6.1.16), encoded by WP_038680715.1.
- D-Glucosamine 1-phosphate ⇌ D-Glucosamine 6-phosphate in the cytosol. Phosphoglucosamine mutase (EC 5.4.2.10), encoded by WP_051589657.1.
- D-Glutamate ⇌ L-Glutamate in the cytosol. Glutamate racemase (EC 5.1.1.3), encoded by WP_084263823.1.
- H2O + 1D-myo-Inositol 1-phosphate → Myo-Inositol + Phosphate in the cytosol. Myo-inositol 1-phosphatase (EC 3.1.3.25), encoded by WP_038682651.1.
- H2O + Undecaprenyl diphosphate → H+ + Phosphate + Undecaprenyl phosphate in the cytosol. Undecaprenyl-diphosphatase, encoded by WP_038681390.1 or WP_051590025.1 or WP_084263763.1.
- 2 H+ + Undecaprenyl phosphate + UDPgalactose → UMP + Undecaprenyl diphosphate galactose in the cytosol. Undecaprenol-phosphate galactosephosphotransferase, no gene assigned.
- H2O + Undecaprenyl diphosphate → H+ + Phosphate + Undecaprenyl phosphate in the extracellular space. Undecaprenyl-diphosphatase (periplasm), encoded by WP_084263763.1.
- H2O + 2 Nicotinamide adenine dinucleotide + UDPglucose → 3 H+ + 2 Nicotinamide adenine dinucleotide - reduced + UDP-D-glucuronate in the cytosol. UDPglucose 6-dehydrogenase (EC 1.1.1.22), encoded by WP_038680419.1.
- GDP-D-mannose + H2O → GMP + 2 H+ + D-Mannose 1-phosphate in the cytosol. GDP-mannose phyrophosphatase (EC 3.6.1.21), no gene assigned.
- GDP + H+ + D-Mannose 1-phosphate → GDP-D-mannose + Phosphate in the cytosol. Mannose-1-phosphate guanylyltransferase (GDP) (EC 2.7.7.22), encoded by WP_038681813.1 or WP_051589861.1.

Subsystem: Cell Envelope Biosynthesis